One subsystem of output_orthofinder_from_ec042 (PaulineGHG/aucomana), a genome-scale metabolic model of an organism or community that the file does not name: 5 reactions and 8 genes.

1. fructose-bisphosphate aldolase class 2
   β-D-fructose 1,6-bisphosphate <=> glycerone phosphate + D-glyceraldehyde 3-phosphate  (cytosol)
   Genes: (c3503) or (c2623)

2. glyceraldehyde-3-phosphate dehydrogenase C
   D-glyceraldehyde 3-phosphate + phosphate + NAD+ <=> H+ + 3-phospho-D-glyceroyl phosphate + NADH  (cytosol)
   Genes: (c1843) or (c2184)

3. phosphoglycerate kinase
   3-phospho-D-glycerate + ATP <=> 3-phospho-D-glyceroyl phosphate + ADP  (cytosol)
   Genes: c3504

4. fructose-1,6-bisphosphatase class II
   β-D-fructose 1,6-bisphosphate + H2O => phosphate + β-D-fructofuranose 6-phosphate  (cytosol)
   Genes: (c5329) or (c4877)

5. glucose-6-phosphate isomerase
   D-glucopyranose 6-phosphate <=> β-D-fructofuranose 6-phosphate  (cytosol)
   Genes: c4991

Subsystem: sucrose biosynthesis I (from photosynthesis)